# Metabolic pathways - Odobenus rosmarus divergens (Pacific walrus) (part 1 of 15)
KEGG pathway oro01100
Organism: Odobenus rosmarus divergens (Pacific walrus) (Eukaryotes > Animals > Mammals > Carnivora)
The steps and any description are KEGG's general ones. This genome's genes are matched to them by orthology.
Class: Pathway map

Fatty acid biosynthesis, elongation (module M00083, complete in this genome)
(1) Acetyl-[acyl-carrier protein] + Malonyl-[acyl-carrier protein] <=> Acetoacetyl-[acp]. Acetyl-[acyl-carrier protein] + Malonyl-[acyl-carrier protein] <=> Acetoacetyl-[acp] + CO2 + Acyl-carrier protein (R04355, EC 2.3.1.179, 2.3.1.85). Catalysed by fatty acid synthase, animal type: FASN (101372296); 3-oxoacyl-[acyl-carrier-protein] synthase II: OXSM (101375637).
(2) Acetoacetyl-[acp] <=> (3R)-3-Hydroxybutanoyl-[acyl-carrier protein]. (3R)-3-Hydroxybutanoyl-[acyl-carrier protein] + NADP+ <=> Acetoacetyl-[acp] + NADPH + H+ (R04533, EC 2.3.1.85, 1.1.1.-). Catalysed by fatty acid synthase, animal type: FASN; carbonyl reductase 4 / 3-oxoacyl-[acyl-carrier protein] reductase beta subunit: CBR4 (101383337).
(3) (3R)-3-Hydroxybutanoyl-[acyl-carrier protein] <=> But-2-enoyl-[acyl-carrier protein]. (3R)-3-Hydroxybutanoyl-[acyl-carrier protein] <=> But-2-enoyl-[acyl-carrier protein] + H2O (R04428, EC 2.3.1.85). Catalysed by fatty acid synthase, animal type: FASN.
(4) But-2-enoyl-[acyl-carrier protein] <=> Butyryl-[acp]. Butyryl-[acp] + NADP+ <=> But-2-enoyl-[acyl-carrier protein] + NADPH + H+ (R04430, EC 2.3.1.85, 1.3.1.-). Catalysed by fatty acid synthase, animal type: FASN; mitochondrial enoyl-[acyl-carrier protein] reductase / trans-2-enoyl-CoA reductase: MECR (101379858).
(5) Butyryl-[acp] + Malonyl-[acyl-carrier protein] <=> 3-Oxohexanoyl-[acp]. Butyryl-[acp] + Malonyl-[acyl-carrier protein] <=> 3-Oxohexanoyl-[acp] + CO2 + Acyl-carrier protein (R04952, EC 2.3.1.179, 2.3.1.85). Catalysed by fatty acid synthase, animal type: FASN; 3-oxoacyl-[acyl-carrier-protein] synthase II: OXSM.
(6) 3-Oxohexanoyl-[acp] <=> (3R)-3-Hydroxyhexanoyl-[acyl-carrier protein]. (3R)-3-Hydroxyhexanoyl-[acyl-carrier protein] + NADP+ <=> 3-Oxohexanoyl-[acp] + NADPH + H+ (R04953, EC 2.3.1.85, 1.1.1.-). Catalysed by fatty acid synthase, animal type: FASN; carbonyl reductase 4 / 3-oxoacyl-[acyl-carrier protein] reductase beta subunit: CBR4.
(7) (3R)-3-Hydroxyhexanoyl-[acyl-carrier protein] <=> trans-Hex-2-enoyl-[acp]. (3R)-3-Hydroxyhexanoyl-[acyl-carrier protein] <=> trans-Hex-2-enoyl-[acp] + H2O (R04954, EC 2.3.1.85). Catalysed by fatty acid synthase, animal type: FASN.
(8) trans-Hex-2-enoyl-[acp] <=> Hexanoyl-[acp]. Hexanoyl-[acp] + NADP+ <=> trans-Hex-2-enoyl-[acp] + NADPH + H+ (R04956, EC 2.3.1.85, 1.3.1.-). Catalysed by fatty acid synthase, animal type: FASN; mitochondrial enoyl-[acyl-carrier protein] reductase / trans-2-enoyl-CoA reductase: MECR.
(9) Hexanoyl-[acp] + Malonyl-[acyl-carrier protein] <=> 3-Oxooctanoyl-[acp]. Hexanoyl-[acp] + Malonyl-[acyl-carrier protein] <=> 3-Oxooctanoyl-[acp] + CO2 + Acyl-carrier protein (R04957, EC 2.3.1.179, 2.3.1.85). Catalysed by fatty acid synthase, animal type: FASN; 3-oxoacyl-[acyl-carrier-protein] synthase II: OXSM.
(10) 3-Oxooctanoyl-[acp] <=> (3R)-3-Hydroxyoctanoyl-[acyl-carrier protein]. (3R)-3-Hydroxyoctanoyl-[acyl-carrier protein] + NADP+ <=> 3-Oxooctanoyl-[acp] + NADPH + H+ (R04536, EC 2.3.1.85, 1.1.1.-). Catalysed by fatty acid synthase, animal type: FASN; carbonyl reductase 4 / 3-oxoacyl-[acyl-carrier protein] reductase beta subunit: CBR4.
(11) (3R)-3-Hydroxyoctanoyl-[acyl-carrier protein] <=> trans-Oct-2-enoyl-[acp]. (3R)-3-Hydroxyoctanoyl-[acyl-carrier protein] <=> trans-Oct-2-enoyl-[acp] + H2O (R04537, EC 2.3.1.85). Catalysed by fatty acid synthase, animal type: FASN.
(12) trans-Oct-2-enoyl-[acp] <=> Octanoyl-[acp]. Octanoyl-[acp] + NADP+ <=> trans-Oct-2-enoyl-[acp] + NADPH + H+ (R04959, EC 2.3.1.85, 1.3.1.-). Catalysed by fatty acid synthase, animal type: FASN; mitochondrial enoyl-[acyl-carrier protein] reductase / trans-2-enoyl-CoA reductase: MECR.
(13) Octanoyl-[acp] + Malonyl-[acyl-carrier protein] <=> 3-Oxodecanoyl-[acp]. Octanoyl-[acp] + Malonyl-[acyl-carrier protein] <=> 3-Oxodecanoyl-[acp] + CO2 + Acyl-carrier protein (R04960, EC 2.3.1.179, 2.3.1.85). Catalysed by fatty acid synthase, animal type: FASN; 3-oxoacyl-[acyl-carrier-protein] synthase II: OXSM.
(14) 3-Oxodecanoyl-[acp] <=> (3R)-3-Hydroxydecanoyl-[acyl-carrier protein]. (3R)-3-Hydroxydecanoyl-[acyl-carrier protein] + NADP+ <=> 3-Oxodecanoyl-[acp] + NADPH (R04534, EC 2.3.1.85, 1.1.1.-). Catalysed by fatty acid synthase, animal type: FASN; carbonyl reductase 4 / 3-oxoacyl-[acyl-carrier protein] reductase beta subunit: CBR4.
(15) (3R)-3-Hydroxydecanoyl-[acyl-carrier protein] <=> trans-Dec-2-enoyl-[acp]. (3R)-3-Hydroxydecanoyl-[acyl-carrier protein] <=> trans-Dec-2-enoyl-[acp] + H2O (R04535, EC 2.3.1.85). Catalysed by fatty acid synthase, animal type: FASN.
(16) trans-Dec-2-enoyl-[acp] <=> Decanoyl-[acp]. Decanoyl-[acp] + NADP+ <=> trans-Dec-2-enoyl-[acp] + NADPH + H+ (R04962, EC 2.3.1.85, 1.3.1.-). Catalysed by fatty acid synthase, animal type: FASN; mitochondrial enoyl-[acyl-carrier protein] reductase / trans-2-enoyl-CoA reductase: MECR.
(17) Decanoyl-[acp] + Malonyl-[acyl-carrier protein] <=> 3-Oxododecanoyl-[acp]. Decanoyl-[acp] + Malonyl-[acyl-carrier protein] <=> 3-Oxododecanoyl-[acp] + CO2 + Acyl-carrier protein (R04963, EC 2.3.1.179, 2.3.1.85). Catalysed by fatty acid synthase, animal type: FASN; 3-oxoacyl-[acyl-carrier-protein] synthase II: OXSM.
(18) 3-Oxododecanoyl-[acp] <=> (3R)-3-Hydroxydodecanoyl-[acyl-carrier protein]. (3R)-3-Hydroxydodecanoyl-[acyl-carrier protein] + NADP+ <=> 3-Oxododecanoyl-[acp] + NADPH + H+ (R04964, EC 2.3.1.85, 1.1.1.-). Catalysed by fatty acid synthase, animal type: FASN; carbonyl reductase 4 / 3-oxoacyl-[acyl-carrier protein] reductase beta subunit: CBR4.
(19) (3R)-3-Hydroxydodecanoyl-[acyl-carrier protein] <=> trans-Dodec-2-enoyl-[acp]. (3R)-3-Hydroxydodecanoyl-[acyl-carrier protein] <=> trans-Dodec-2-enoyl-[acp] + H2O (R04965, EC 2.3.1.85). Catalysed by fatty acid synthase, animal type: FASN.
(20) trans-Dodec-2-enoyl-[acp] <=> Dodecanoyl-[acyl-carrier protein]. Dodecanoyl-[acyl-carrier protein] + NADP+ <=> trans-Dodec-2-enoyl-[acp] + NADPH + H+ (R04725, EC 2.3.1.85, 1.3.1.-). Catalysed by fatty acid synthase, animal type: FASN; mitochondrial enoyl-[acyl-carrier protein] reductase / trans-2-enoyl-CoA reductase: MECR.
(21) Dodecanoyl-[acyl-carrier protein] + Malonyl-[acyl-carrier protein] <=> 3-Oxotetradecanoyl-[acp]. Dodecanoyl-[acyl-carrier protein] + Malonyl-[acyl-carrier protein] <=> 3-Oxotetradecanoyl-[acp] + CO2 + Acyl-carrier protein (R04726, EC 2.3.1.179, 2.3.1.85). Catalysed by fatty acid synthase, animal type: FASN; 3-oxoacyl-[acyl-carrier-protein] synthase II: OXSM.
(22) 3-Oxotetradecanoyl-[acp] <=> (3R)-3-Hydroxytetradecanoyl-[acyl-carrier protein]. (3R)-3-Hydroxytetradecanoyl-[acyl-carrier protein] + NADP+ <=> 3-Oxotetradecanoyl-[acp] + NADPH + H+ (R04566, EC 2.3.1.85, 1.1.1.-). Catalysed by fatty acid synthase, animal type: FASN; carbonyl reductase 4 / 3-oxoacyl-[acyl-carrier protein] reductase beta subunit: CBR4.
(23) (3R)-3-Hydroxytetradecanoyl-[acyl-carrier protein] <=> trans-Tetradec-2-enoyl-[acp]. (3R)-3-Hydroxytetradecanoyl-[acyl-carrier protein] <=> trans-Tetradec-2-enoyl-[acp] + H2O (R04568, EC 2.3.1.85). Catalysed by fatty acid synthase, animal type: FASN.
(24) trans-Tetradec-2-enoyl-[acp] <=> Tetradecanoyl-[acp]. Tetradecanoyl-[acp] + NADP+ <=> trans-Tetradec-2-enoyl-[acp] + NADPH + H+ (R04967, EC 2.3.1.85, 1.3.1.-). Catalysed by fatty acid synthase, animal type: FASN; mitochondrial enoyl-[acyl-carrier protein] reductase / trans-2-enoyl-CoA reductase: MECR.
(25) Tetradecanoyl-[acp] + Malonyl-[acyl-carrier protein] <=> 3-Oxohexadecanoyl-[acp]. Tetradecanoyl-[acp] + Malonyl-[acyl-carrier protein] <=> 3-Oxohexadecanoyl-[acp] + CO2 + Acyl-carrier protein (R04968, EC 2.3.1.179, 2.3.1.85). Catalysed by fatty acid synthase, animal type: FASN; 3-oxoacyl-[acyl-carrier-protein] synthase II: OXSM.
(26) 3-Oxohexadecanoyl-[acp] <=> (3R)-3-Hydroxypalmitoyl-[acyl-carrier protein]. (3R)-3-Hydroxypalmitoyl-[acyl-carrier protein] + NADP+ <=> 3-Oxohexadecanoyl-[acp] + NADPH + H+ (R04543, EC 2.3.1.85, 1.1.1.-). Catalysed by fatty acid synthase, animal type: FASN; carbonyl reductase 4 / 3-oxoacyl-[acyl-carrier protein] reductase beta subunit: CBR4.
(27) (3R)-3-Hydroxypalmitoyl-[acyl-carrier protein] <=> trans-Hexadec-2-enoyl-[acp]. (3R)-3-Hydroxypalmitoyl-[acyl-carrier protein] <=> trans-Hexadec-2-enoyl-[acp] + H2O (R04544, EC 2.3.1.85). Catalysed by fatty acid synthase, animal type: FASN.
(28) trans-Hexadec-2-enoyl-[acp] <=> Hexadecanoyl-[acp]. Hexadecanoyl-[acp] + NADP+ <=> trans-Hexadec-2-enoyl-[acp] + NADPH + H+ (R04970, EC 2.3.1.85, 1.3.1.-). Catalysed by fatty acid synthase, animal type: FASN; mitochondrial enoyl-[acyl-carrier protein] reductase / trans-2-enoyl-CoA reductase: MECR.

beta-Oxidation (module M00087, complete in this genome)
(1) Palmitoyl-CoA <=> trans-Hexadec-2-enoyl-CoA. Palmitoyl-CoA + FAD <=> trans-Hexadec-2-enoyl-CoA + FADH2 (R01279, EC 1.3.3.6, 1.3.8.7, 1.3.8.8, 1.3.8.9). Catalysed by acyl-CoA oxidase: ACOX3 (101372647), ACOX1 (101380271); acyl-CoA dehydrogenase: ACADM (101367783); long-chain-acyl-CoA dehydrogenase: ACADL (101385517); very long chain acyl-CoA dehydrogenase: ACADVL (101376612).
(2) trans-Hexadec-2-enoyl-CoA <=> (S)-3-Hydroxyhexadecanoyl-CoA. (S)-3-Hydroxyhexadecanoyl-CoA <=> trans-Hexadec-2-enoyl-CoA + H2O (R04738, EC 4.2.1.17). Catalysed by enoyl-CoA hydratase: ECHS1 (101366734); enoyl-CoA hydratase / 3-hydroxyacyl-CoA dehydrogenase / 3,2-trans-enoyl-CoA isomerase: EHHADH (101370722); enoyl-CoA hydratase / long-chain 3-hydroxyacyl-CoA dehydrogenase: HADHA (101364854).
(3) (S)-3-Hydroxyhexadecanoyl-CoA <=> 3-Oxopalmitoyl-CoA. (S)-3-Hydroxyhexadecanoyl-CoA + NAD+ <=> 3-Oxopalmitoyl-CoA + NADH + H+ (R04737, EC 1.1.1.211, 1.1.1.35). Catalysed by 3-hydroxyacyl-CoA dehydrogenase: HADH (101371823); enoyl-CoA hydratase / 3-hydroxyacyl-CoA dehydrogenase / 3,2-trans-enoyl-CoA isomerase: EHHADH; enoyl-CoA hydratase / long-chain 3-hydroxyacyl-CoA dehydrogenase: HADHA.
(4) 3-Oxopalmitoyl-CoA <=> Tetradecanoyl-CoA + Acetyl-CoA. Tetradecanoyl-CoA + Acetyl-CoA <=> CoA + 3-Oxopalmitoyl-CoA (R03991, EC 2.3.1.16). Catalysed by acetyl-CoA acyltransferase 2: ACAA2 (101378384); acetyl-CoA acyltransferase: HADHB (101364557); acetyl-CoA acyltransferase 1: ACAA1 (101363464).
(5) Tetradecanoyl-CoA <=> trans-Tetradec-2-enoyl-CoA. Tetradecanoyl-CoA + FAD <=> trans-Tetradec-2-enoyl-CoA + FADH2 (R03990, EC 1.3.3.6, 1.3.8.7, 1.3.8.8, 1.3.8.9). Catalysed by acyl-CoA oxidase: ACOX3, ACOX1; acyl-CoA dehydrogenase: ACADM; long-chain-acyl-CoA dehydrogenase: ACADL; very long chain acyl-CoA dehydrogenase: ACADVL.
(6) trans-Tetradec-2-enoyl-CoA <=> (S)-3-Hydroxytetradecanoyl-CoA. (S)-3-Hydroxytetradecanoyl-CoA <=> trans-Tetradec-2-enoyl-CoA + H2O (R04740, EC 4.2.1.17). Catalysed by enoyl-CoA hydratase: ECHS1; enoyl-CoA hydratase / 3-hydroxyacyl-CoA dehydrogenase / 3,2-trans-enoyl-CoA isomerase: EHHADH; enoyl-CoA hydratase / long-chain 3-hydroxyacyl-CoA dehydrogenase: HADHA.
(7) (S)-3-Hydroxytetradecanoyl-CoA <=> 3-Oxotetradecanoyl-CoA. (S)-3-Hydroxytetradecanoyl-CoA + NAD+ <=> 3-Oxotetradecanoyl-CoA + NADH (R04739, EC 1.1.1.211, 1.1.1.35). Catalysed by 3-hydroxyacyl-CoA dehydrogenase: HADH; enoyl-CoA hydratase / 3-hydroxyacyl-CoA dehydrogenase / 3,2-trans-enoyl-CoA isomerase: EHHADH; enoyl-CoA hydratase / long-chain 3-hydroxyacyl-CoA dehydrogenase: HADHA.
(8) 3-Oxotetradecanoyl-CoA <=> Lauroyl-CoA + Acetyl-CoA. Lauroyl-CoA + Acetyl-CoA <=> CoA + 3-Oxotetradecanoyl-CoA (R03858, EC 2.3.1.16). Catalysed by acetyl-CoA acyltransferase 2: ACAA2; acetyl-CoA acyltransferase: HADHB; acetyl-CoA acyltransferase 1: ACAA1.
(9) Lauroyl-CoA <=> 2-trans-Dodecenoyl-CoA. Lauroyl-CoA + FAD <=> 2-trans-Dodecenoyl-CoA + FADH2 (R03857, EC 1.3.3.6, 1.3.8.7, 1.3.8.8). Catalysed by acyl-CoA oxidase: ACOX3, ACOX1; acyl-CoA dehydrogenase: ACADM; long-chain-acyl-CoA dehydrogenase: ACADL.
(10) 2-trans-Dodecenoyl-CoA <=> (S)-3-Hydroxydodecanoyl-CoA. (S)-3-Hydroxydodecanoyl-CoA <=> 2-trans-Dodecenoyl-CoA + H2O (R04170, EC 4.2.1.17). Catalysed by enoyl-CoA hydratase: ECHS1; enoyl-CoA hydratase / 3-hydroxyacyl-CoA dehydrogenase / 3,2-trans-enoyl-CoA isomerase: EHHADH; enoyl-CoA hydratase / long-chain 3-hydroxyacyl-CoA dehydrogenase: HADHA.
(11) (S)-3-Hydroxydodecanoyl-CoA <=> 3-Oxododecanoyl-CoA. (S)-3-Hydroxydodecanoyl-CoA + NAD+ <=> 3-Oxododecanoyl-CoA + NADH + H+ (R04741, EC 1.1.1.211, 1.1.1.35). Catalysed by 3-hydroxyacyl-CoA dehydrogenase: HADH; enoyl-CoA hydratase / 3-hydroxyacyl-CoA dehydrogenase / 3,2-trans-enoyl-CoA isomerase: EHHADH; enoyl-CoA hydratase / long-chain 3-hydroxyacyl-CoA dehydrogenase: HADHA.
(12) 3-Oxododecanoyl-CoA <=> Decanoyl-CoA + Acetyl-CoA. Decanoyl-CoA + Acetyl-CoA <=> CoA + 3-Oxododecanoyl-CoA (R04742, EC 2.3.1.16). Catalysed by acetyl-CoA acyltransferase 2: ACAA2; acetyl-CoA acyltransferase: HADHB; acetyl-CoA acyltransferase 1: ACAA1.
(13) Decanoyl-CoA <=> trans-Dec-2-enoyl-CoA. Decanoyl-CoA + FAD <=> trans-Dec-2-enoyl-CoA + FADH2 (R04754, EC 1.3.3.6, 1.3.8.7, 1.3.8.8). Catalysed by acyl-CoA oxidase: ACOX3, ACOX1; acyl-CoA dehydrogenase: ACADM; long-chain-acyl-CoA dehydrogenase: ACADL.
(14) trans-Dec-2-enoyl-CoA <=> (S)-Hydroxydecanoyl-CoA. (S)-Hydroxydecanoyl-CoA <=> trans-Dec-2-enoyl-CoA + H2O (R04744, EC 4.2.1.17). Catalysed by enoyl-CoA hydratase: ECHS1; enoyl-CoA hydratase / 3-hydroxyacyl-CoA dehydrogenase / 3,2-trans-enoyl-CoA isomerase: EHHADH; enoyl-CoA hydratase / long-chain 3-hydroxyacyl-CoA dehydrogenase: HADHA.
(15) (S)-Hydroxydecanoyl-CoA <=> 3-Oxodecanoyl-CoA. (S)-Hydroxydecanoyl-CoA + NAD+ <=> 3-Oxodecanoyl-CoA + NADH + H+ (R04743, EC 1.1.1.211, 1.1.1.35). Catalysed by 3-hydroxyacyl-CoA dehydrogenase: HADH; enoyl-CoA hydratase / 3-hydroxyacyl-CoA dehydrogenase / 3,2-trans-enoyl-CoA isomerase: EHHADH; enoyl-CoA hydratase / long-chain 3-hydroxyacyl-CoA dehydrogenase: HADHA.
(16) 3-Oxodecanoyl-CoA <=> Octanoyl-CoA + Acetyl-CoA. Octanoyl-CoA + Acetyl-CoA <=> CoA + 3-Oxodecanoyl-CoA (R03778, EC 2.3.1.16). Catalysed by acetyl-CoA acyltransferase 2: ACAA2; acetyl-CoA acyltransferase: HADHB; acetyl-CoA acyltransferase 1: ACAA1.
(17) Octanoyl-CoA <=> trans-Oct-2-enoyl-CoA. Octanoyl-CoA + FAD <=> trans-Oct-2-enoyl-CoA + FADH2 (R03777, EC 1.3.3.6, 1.3.8.7, 1.3.8.8). Catalysed by acyl-CoA oxidase: ACOX3, ACOX1; acyl-CoA dehydrogenase: ACADM; long-chain-acyl-CoA dehydrogenase: ACADL.
(18) trans-Oct-2-enoyl-CoA <=> (S)-3-Hydroxyoctanoyl-CoA. (S)-3-Hydroxyoctanoyl-CoA <=> trans-Oct-2-enoyl-CoA + H2O (R04746, EC 4.2.1.17). Catalysed by enoyl-CoA hydratase: ECHS1; enoyl-CoA hydratase / 3-hydroxyacyl-CoA dehydrogenase / 3,2-trans-enoyl-CoA isomerase: EHHADH; enoyl-CoA hydratase / long-chain 3-hydroxyacyl-CoA dehydrogenase: HADHA.
(19) (S)-3-Hydroxyoctanoyl-CoA <=> 3-Oxooctanoyl-CoA. (S)-3-Hydroxyoctanoyl-CoA + NAD+ <=> 3-Oxooctanoyl-CoA + NADH + H+ (R04745, EC 1.1.1.211, 1.1.1.35). Catalysed by 3-hydroxyacyl-CoA dehydrogenase: HADH; enoyl-CoA hydratase / 3-hydroxyacyl-CoA dehydrogenase / 3,2-trans-enoyl-CoA isomerase: EHHADH; enoyl-CoA hydratase / long-chain 3-hydroxyacyl-CoA dehydrogenase: HADHA.
(20) 3-Oxooctanoyl-CoA <=> Hexanoyl-CoA + Acetyl-CoA. Hexanoyl-CoA + Acetyl-CoA <=> CoA + 3-Oxooctanoyl-CoA (R04747, EC 2.3.1.16). Catalysed by acetyl-CoA acyltransferase 2: ACAA2; acetyl-CoA acyltransferase: HADHB; acetyl-CoA acyltransferase 1: ACAA1.
(21) Hexanoyl-CoA <=> trans-Hex-2-enoyl-CoA. Hexanoyl-CoA + FAD <=> trans-Hex-2-enoyl-CoA + FADH2 (R04751, EC 1.3.3.6, 1.3.8.1, 1.3.8.5, 1.3.8.7, 1.3.8.8). Catalysed by acyl-CoA oxidase: ACOX3, ACOX1; butyryl-CoA dehydrogenase: ACADS (101363887); acyl-CoA dehydrogenase: ACADM; long-chain-acyl-CoA dehydrogenase: ACADL; short-chain 2-methylacyl-CoA dehydrogenase: ACADSB (101373794).
(22) trans-Hex-2-enoyl-CoA <=> (S)-Hydroxyhexanoyl-CoA. (S)-Hydroxyhexanoyl-CoA <=> trans-Hex-2-enoyl-CoA + H2O (R04749, EC 4.2.1.17). Catalysed by enoyl-CoA hydratase: ECHS1; enoyl-CoA hydratase / 3-hydroxyacyl-CoA dehydrogenase / 3,2-trans-enoyl-CoA isomerase: EHHADH; enoyl-CoA hydratase / long-chain 3-hydroxyacyl-CoA dehydrogenase: HADHA.
(23) (S)-Hydroxyhexanoyl-CoA <=> 3-Oxohexanoyl-CoA. (S)-Hydroxyhexanoyl-CoA + NAD+ <=> 3-Oxohexanoyl-CoA + NADH + H+ (R04748, EC 1.1.1.211, 1.1.1.35). Catalysed by 3-hydroxyacyl-CoA dehydrogenase: HADH; enoyl-CoA hydratase / 3-hydroxyacyl-CoA dehydrogenase / 3,2-trans-enoyl-CoA isomerase: EHHADH; enoyl-CoA hydratase / long-chain 3-hydroxyacyl-CoA dehydrogenase: HADHA.
(24) 3-Oxohexanoyl-CoA <=> Butanoyl-CoA + Acetyl-CoA. Acetyl-CoA + Butanoyl-CoA <=> CoA + 3-Oxohexanoyl-CoA (R01177, EC 2.3.1.16, 2.3.1.9). Catalysed by acetyl-CoA C-acetyltransferase: ACAT1 (101377682), ACAT2 (101383193); acetyl-CoA acyltransferase 2: ACAA2; acetyl-CoA acyltransferase: HADHB; acetyl-CoA acyltransferase 1: ACAA1.
(25) Butanoyl-CoA <=> Crotonoyl-CoA. Butanoyl-CoA + FAD <=> FADH2 + Crotonoyl-CoA (R01175, EC 1.3.3.6, 1.3.8.1, 1.3.8.7). Catalysed by acyl-CoA oxidase: ACOX3, ACOX1; butyryl-CoA dehydrogenase: ACADS; acyl-CoA dehydrogenase: ACADM; short-chain 2-methylacyl-CoA dehydrogenase: ACADSB.
(26) Crotonoyl-CoA <=> (S)-3-Hydroxybutanoyl-CoA. (S)-3-Hydroxybutanoyl-CoA <=> Crotonoyl-CoA + H2O (R03026, EC 4.2.1.17). Catalysed by enoyl-CoA hydratase: ECHS1; enoyl-CoA hydratase / 3-hydroxyacyl-CoA dehydrogenase / 3,2-trans-enoyl-CoA isomerase: EHHADH; enoyl-CoA hydratase / long-chain 3-hydroxyacyl-CoA dehydrogenase: HADHA.
(27) (S)-3-Hydroxybutanoyl-CoA <=> Acetoacetyl-CoA. (S)-3-Hydroxybutanoyl-CoA + NAD+ <=> Acetoacetyl-CoA + NADH + H+ (R01975, EC 1.1.1.35). Catalysed by 3-hydroxyacyl-CoA dehydrogenase: HADH; enoyl-CoA hydratase / 3-hydroxyacyl-CoA dehydrogenase / 3,2-trans-enoyl-CoA isomerase: EHHADH.
(28) Acetoacetyl-CoA <=> Acetyl-CoA. 2 Acetyl-CoA <=> CoA + Acetoacetyl-CoA (R00238, EC 2.3.1.16, 2.3.1.9). Catalysed by acetyl-CoA C-acetyltransferase: ACAT1, ACAT2; acetyl-CoA acyltransferase 2: ACAA2; acetyl-CoA acyltransferase: HADHB; acetyl-CoA acyltransferase 1: ACAA1.

Fatty acid elongation in mitochondria (module M00085, complete in this genome)
(1) Acyl-CoA + Acetyl-CoA => 3-Oxoacyl-CoA. Acyl-CoA + Acetyl-CoA <=> CoA + 3-Oxoacyl-CoA (R00391, EC 2.3.1.16). Catalysed by acetyl-CoA acyltransferase 2: ACAA2; acetyl-CoA acyltransferase: HADHB.
(2) 3-Oxoacyl-CoA => (3S)-3-Hydroxyacyl-CoA. (3S)-3-Hydroxyacyl-CoA + NAD+ <=> 3-Oxoacyl-CoA + NADH + H+ (R01778, EC 1.1.1.211, 1.1.1.35). Catalysed by 3-hydroxyacyl-CoA dehydrogenase: HADH; enoyl-CoA hydratase / long-chain 3-hydroxyacyl-CoA dehydrogenase: HADHA.
(3) (3S)-3-Hydroxyacyl-CoA => trans-2,3-Dehydroacyl-CoA. (3S)-3-Hydroxyacyl-CoA <=> trans-2,3-Dehydroacyl-CoA + H2O (R02685, EC 4.2.1.17). Catalysed by enoyl-CoA hydratase: ECHS1; enoyl-CoA hydratase / long-chain 3-hydroxyacyl-CoA dehydrogenase: HADHA.
(4) trans-2,3-Dehydroacyl-CoA => Acyl-CoA. Acyl-CoA + NADP+ <=> trans-2,3-Dehydroacyl-CoA + NADPH + H+ (R07162, EC 1.3.1.38). Catalysed by mitochondrial enoyl-[acyl-carrier protein] reductase / trans-2-enoyl-CoA reductase: MECR.
(5) From the substrate of step 1: Butanoyl-CoA + Acetyl-CoA <=> 3-Oxohexanoyl-CoA. Reaction R01177 (ACAT1, ACAT2, ACAA2, HADHB, ACAA1), as in step 24 of module M00087.
(6) 3-Oxohexanoyl-CoA <=> (S)-Hydroxyhexanoyl-CoA. Reaction R04748 (HADH, EHHADH, HADHA), as in step 23 of module M00087.
(7) (S)-Hydroxyhexanoyl-CoA <=> trans-Hex-2-enoyl-CoA. Reaction R04749 (ECHS1, EHHADH, HADHA), as in step 22 of module M00087.
(8) trans-Hex-2-enoyl-CoA <=> Hexanoyl-CoA. trans-Hex-2-enoyl-CoA + NADPH + H+ <=> Hexanoyl-CoA + NADP+ (R06985, EC 1.3.1.38). Catalysed by mitochondrial enoyl-[acyl-carrier protein] reductase / trans-2-enoyl-CoA reductase: MECR.
(9) Hexanoyl-CoA + Acetyl-CoA <=> 3-Oxooctanoyl-CoA. Reaction R04747 (ACAA2, HADHB, ACAA1), as in step 20 of module M00087.
(10) 3-Oxooctanoyl-CoA <=> (S)-3-Hydroxyoctanoyl-CoA. Reaction R04745 (HADH, EHHADH, HADHA), as in step 19 of module M00087.
(11) (S)-3-Hydroxyoctanoyl-CoA <=> trans-Oct-2-enoyl-CoA. Reaction R04746 (ECHS1, EHHADH, HADHA), as in step 18 of module M00087.
(12) trans-Oct-2-enoyl-CoA <=> Octanoyl-CoA. Octanoyl-CoA + NADP+ <=> trans-Oct-2-enoyl-CoA + NADPH + H+ (R03776, EC 1.3.1.38). Catalysed by mitochondrial enoyl-[acyl-carrier protein] reductase / trans-2-enoyl-CoA reductase: MECR.
(13) Octanoyl-CoA + Acetyl-CoA <=> 3-Oxodecanoyl-CoA. Reaction R03778 (ACAA2, HADHB, ACAA1), as in step 16 of module M00087.
(14) 3-Oxodecanoyl-CoA <=> (S)-Hydroxydecanoyl-CoA. Reaction R04743 (HADH, EHHADH, HADHA), as in step 15 of module M00087.
(15) (S)-Hydroxydecanoyl-CoA <=> trans-Dec-2-enoyl-CoA. Reaction R04744 (ECHS1, EHHADH, HADHA), as in step 14 of module M00087.
(16) trans-Dec-2-enoyl-CoA <=> Decanoyl-CoA. Decanoyl-CoA + NADP+ <=> trans-Dec-2-enoyl-CoA + NADPH + H+ (R04753, EC 1.3.1.38). Catalysed by mitochondrial enoyl-[acyl-carrier protein] reductase / trans-2-enoyl-CoA reductase: MECR.
(17) Decanoyl-CoA + Acetyl-CoA <=> 3-Oxododecanoyl-CoA. Reaction R04742 (ACAA2, HADHB, ACAA1), as in step 12 of module M00087.
(18) 3-Oxododecanoyl-CoA <=> (S)-3-Hydroxydodecanoyl-CoA. Reaction R04741 (HADH, EHHADH, HADHA), as in step 11 of module M00087.
(19) (S)-3-Hydroxydodecanoyl-CoA <=> 2-trans-Dodecenoyl-CoA. Reaction R04170 (ECHS1, EHHADH, HADHA), as in step 10 of module M00087.
(20) 2-trans-Dodecenoyl-CoA <=> Lauroyl-CoA. Lauroyl-CoA + NADP+ <=> 2-trans-Dodecenoyl-CoA + NADPH + H+ (R03856, EC 1.3.1.38). Catalysed by mitochondrial enoyl-[acyl-carrier protein] reductase / trans-2-enoyl-CoA reductase: MECR.
(21) Lauroyl-CoA + Acetyl-CoA <=> 3-Oxotetradecanoyl-CoA. Reaction R03858 (ACAA2, HADHB, ACAA1), as in step 8 of module M00087.
(22) 3-Oxotetradecanoyl-CoA <=> (S)-3-Hydroxytetradecanoyl-CoA. Reaction R04739 (HADH, EHHADH, HADHA), as in step 7 of module M00087.
(23) (S)-3-Hydroxytetradecanoyl-CoA <=> trans-Tetradec-2-enoyl-CoA. Reaction R04740 (ECHS1, EHHADH, HADHA), as in step 6 of module M00087.
(24) trans-Tetradec-2-enoyl-CoA <=> Tetradecanoyl-CoA. Tetradecanoyl-CoA + NADP+ <=> trans-Tetradec-2-enoyl-CoA + NADPH + H+ (R03989, EC 1.3.1.38). Catalysed by mitochondrial enoyl-[acyl-carrier protein] reductase / trans-2-enoyl-CoA reductase: MECR.
(25) Tetradecanoyl-CoA + Acetyl-CoA <=> 3-Oxopalmitoyl-CoA. Reaction R03991 (ACAA2, HADHB, ACAA1), as in step 4 of module M00087.
(26) 3-Oxopalmitoyl-CoA <=> (S)-3-Hydroxyhexadecanoyl-CoA. Reaction R04737 (HADH, EHHADH, HADHA), as in step 3 of module M00087.
(27) (S)-3-Hydroxyhexadecanoyl-CoA <=> trans-Hexadec-2-enoyl-CoA. Reaction R04738 (ECHS1, EHHADH, HADHA), as in step 2 of module M00087.
(28) trans-Hexadec-2-enoyl-CoA <=> Palmitoyl-CoA. Palmitoyl-CoA + NADP+ <=> trans-Hexadec-2-enoyl-CoA + NADPH + H+ (R01278, EC 1.3.1.38). Catalysed by mitochondrial enoyl-[acyl-carrier protein] reductase / trans-2-enoyl-CoA reductase: MECR.

Cholesterol biosynthesis, FPP => cholesterol (module M00101, complete in this genome)
(1) trans,trans-Farnesyl diphosphate <=> Presqualene diphosphate. 2 trans,trans-Farnesyl diphosphate <=> Diphosphate + Presqualene diphosphate (R00702, EC 2.5.1.21). Catalysed by farnesyl-diphosphate farnesyltransferase: FDFT1 (101375815).
(2) Presqualene diphosphate <=> Squalene. Presqualene diphosphate + NADPH + H+ <=> Diphosphate + Squalene + NADP+ (R02872, EC 2.5.1.21). Catalysed by farnesyl-diphosphate farnesyltransferase: FDFT1.
(3) Squalene <=> (S)-2,3-Epoxysqualene. Squalene + Oxygen + [Reduced NADPH---hemoprotein reductase] <=> (S)-2,3-Epoxysqualene + [Oxidized NADPH---hemoprotein reductase] + H2O (R02874, EC 1.14.14.17). Catalysed by squalene monooxygenase: SQLE (101386907).
(4) (S)-2,3-Epoxysqualene <=> Lanosterol (R03199, EC 5.4.99.7). Catalysed by lanosterol synthase: LSS (101375055).
(5) Lanosterol <=> 4,4-Dimethyl-5alpha-cholesta-8,14,24-trien-3beta-ol. Lanosterol + 3 [Reduced NADPH---hemoprotein reductase] + 3 Oxygen <=> 4,4-Dimethyl-5alpha-cholesta-8,14,24-trien-3beta-ol + Formate + 3 [Oxidized NADPH---hemoprotein reductase] + 4 H2O (R05640, EC 1.14.14.154). Catalysed by sterol 14alpha-demethylase: 101381709.
(6) 4,4-Dimethyl-5alpha-cholesta-8,14,24-trien-3beta-ol <=> 14-Demethyllanosterol. 14-Demethyllanosterol + NADP+ <=> 4,4-Dimethyl-5alpha-cholesta-8,14,24-trien-3beta-ol + NADPH + H+ (R05639, EC 1.3.1.70). Catalysed by Delta14-sterol reductase: TM7SF2 (101363278); Delta14-sterol reductase (lamin-B receptor): LBR (101367798).
(7) 14-Demethyllanosterol <=> 4alpha-Methylzymosterol-4-carboxylate. 14-Demethyllanosterol + 6 Ferrocytochrome b5 + 3 Oxygen + 6 H+ <=> 4alpha-Methylzymosterol-4-carboxylate + 6 Ferricytochrome b5 + 4 H2O (R07509, EC 1.14.18.9). Catalysed by methylsterol monooxygenase: MSMO1 (101384837).
(8) 4alpha-Methylzymosterol-4-carboxylate <=> 3-Keto-4-methylzymosterol. 4alpha-Methylzymosterol-4-carboxylate + NADP+ <=> 3-Keto-4-methylzymosterol + NADPH + H+ + CO2 (R07494, EC 1.1.1.170). Catalysed by sterol-4alpha-carboxylate 3-dehydrogenase (decarboxylating): NSDHL (101372464).
(9) 3-Keto-4-methylzymosterol <=> 4alpha-Methylzymosterol. 3-Keto-4-methylzymosterol + NADPH + H+ <=> 4alpha-Methylzymosterol + NADP+ (R07495, EC 1.1.1.270). Catalysed by 17beta-estradiol 17-dehydrogenase / 3beta-hydroxysteroid 3-dehydrogenase: HSD17B7 (101368538).
(10) 4alpha-Methylzymosterol <=> 4alpha-Carboxy-5alpha-cholesta-8,24-dien-3beta-ol. 4alpha-Methylzymosterol + 6 Ferrocytochrome b5 + 3 Oxygen + 6 H+ <=> 4alpha-Carboxy-5alpha-cholesta-8,24-dien-3beta-ol + 6 Ferricytochrome b5 + 4 H2O (R12403, EC 1.14.18.9). Catalysed by methylsterol monooxygenase: MSMO1.
(11) 4alpha-Carboxy-5alpha-cholesta-8,24-dien-3beta-ol <=> Zymosterone. 4alpha-Carboxy-5alpha-cholesta-8,24-dien-3beta-ol + NADP+ <=> Zymosterone + NADPH + H+ + CO2 (R12404, EC 1.1.1.170). Catalysed by sterol-4alpha-carboxylate 3-dehydrogenase (decarboxylating): NSDHL.
(12) Zymosterone <=> Zymosterol. Zymosterone + NADPH + H+ <=> Zymosterol + NADP+ (R12405, EC 1.1.1.270). Catalysed by 17beta-estradiol 17-dehydrogenase / 3beta-hydroxysteroid 3-dehydrogenase: HSD17B7.
(13) Zymosterol <=> 5alpha-Cholest-8-en-3beta-ol. Zymosterol + NADPH + H+ <=> 5alpha-Cholest-8-en-3beta-ol + NADP+ (R07498, EC 1.3.1.72). Catalysed by Delta24-sterol reductase: DHCR24 (101377395).
(14) 5alpha-Cholest-8-en-3beta-ol <=> Lathosterol. Lathosterol <=> 5alpha-Cholest-8-en-3beta-ol (R03353, EC 5.3.3.5). Catalysed by cholestenol Delta-isomerase: EBP (101378326).
(15) Lathosterol <=> 7-Dehydrocholesterol. Lathosterol + 2 Ferrocytochrome b5 + Oxygen + 2 H+ <=> 7-Dehydrocholesterol + 2 Ferricytochrome b5 + 2 H2O (R07215, EC 1.14.19.20). Catalysed by Delta7-sterol 5-desaturase: SC5D (101367504).
(16) 7-Dehydrocholesterol <=> Cholesterol. Cholesterol + NAD+ <=> 7-Dehydrocholesterol + NADH + H+ (R01451, EC 1.3.1.21). Catalysed by 7-dehydrocholesterol reductase: DHCR7 (101368291). Alternatively: Cholesterol + NADP+ <=> 7-Dehydrocholesterol + NADPH + H+ (R01456, EC 1.3.1.21). Catalysed by 7-dehydrocholesterol reductase: DHCR7.

N-glycan precursor biosynthesis (module M00055, complete in this genome)
(1) Dolichyl phosphate <=> N-Acetyl-D-glucosaminyldiphosphodolichol. UDP-N-acetyl-alpha-D-glucosamine + Dolichyl phosphate <=> UMP + N-Acetyl-D-glucosaminyldiphosphodolichol (R05969, EC 2.7.8.15). Catalysed by UDP-N-acetylglucosamine--dolichyl-phosphate N-acetylglucosaminephosphotransferase: DPAGT1 (101379474).
